output_orthofinder_from_CFT073 (PaulineGHG/aucomana): L-methionine biosynthesis II (plants)
Organism: an organism or community that the file does not name
4 reactions and 5 genes.

reaction | equation | compartment | EC | gene rule | PMID
HOMOSERKIN-RXN: Homoserine kinase | L-homoserine + ATP -> H+ + O-phospho-L-homoserine + ADP | cytosol | - | LF82_2260 | -
CYSPH-RXN: Cystathionine gamma-synthase | L-cysteine + O-phospho-L-homoserine -> L-cystathionine + phosphate | cytosol | - | LF82_1318 | -
RXN-15131: Cystathionine beta-lyase | L-cystathionine -> 2-aminoprop-2-enoate + L-homocysteine | cytosol | - | (LF82_1319) or (LF82_449) | -
HOMOCYSMET-RXN: 5-methyltetrahydropteroyltriglutamate-- homocysteine methyltransferase | 5-methyltetrahydropteroyl tri-L-glutamate + L-homocysteine -> tetrahydropteroyl tri-L-glutamate + L-methionine | cytosol | - | LF82_1320 | -

Genes: LF82_1318, LF82_1320, LF82_2260, LF82_1319, LF82_449